Cysteine and methionine metabolism in Mycoplasma gallisepticum WI01_2001.043-13-2P
Subsystem of Path2Models BMID000000142232, a genome-scale metabolic model of Mycoplasma gallisepticum WI01_2001.043-13-2P. It holds 4 reactions and 3 genes.
The model assigns no subsystems; reactions are grouped by the KEGG pathway of their KEGG reaction, so a group may be only a fragment of its pathway. Arrows are two-way because the pipeline did not curate directions.

1. Methylthioadenosine methylthioribohydrolase (MNXR55735_i), EC 3.2.2.16, 3.2.2.9
   adenine + 5-S-methyl-5-thio-alpha-D-ribofuranose <=> 5'-S-methyl-5'-thioadenosine + H2O  (intracellular)
   Genes: HFMG01WIA_3043
   KEGG R01401

2. ATP:L-methionine S-adenosyltransferase (MNXR3487_i), EC 2.5.1.6
   H2O + ATP + L-methionine zwitterion <=> diphosphate(3-) + S-adenosyl-L-methionine + phosphate  (intracellular)
   Genes: HFMG01WIA_3419
   KEGG R00177

3. S-Adenosyl-L-homocysteine homocysteinylribohydrolase (MNXR579_i), EC 3.2.2.9
   adenine + S-(5-deoxy-D-ribos-5-yl)-L-homocysteine zwitterion <=> S-adenosyl-L-homocysteine + H2O  (intracellular)
   Genes: HFMG01WIA_3043
   KEGG R00194

4. 3-Mercaptolactate:NAD+ oxidoreductase (MNXR31849_i), EC 1.1.1.27
   H(+) + NADH(2-) + 3-mercaptopyruvate <=> NAD(+) + 3-Mercaptolactate  (intracellular)
   Genes: HFMG01WIA_0476
   KEGG R03104

Genes: HFMG01WIA_3043, HFMG01WIA_3419, HFMG01WIA_0476